Valine, leucine, and isoleucine metabolism in Staphylococcus aureus M1373
Subsystem of AGORA2 Staphylococcus aureus M1373, a genome-scale metabolic model of Staphylococcus aureus M1373, version 2.01. It holds 33 reactions and 26 genes.

1. (S)-2-methylbutanoyl-CoA:enzyme N6-(dihydrolipoyl)lysine S-(2-methylbutanoyl)transferase (2MEBCOADH), EC 2.3.1.168
   2-methylbutanoyl-CoA(4-) + dihydrolipoamide ⇌ S-(2-Methylbutanoyl)-dihydrolipoamide + Coenzyme A  (cytosol)
   Genes: U91_RS14065
   MetaNetX MNXR80058

2. 3-methylbutanoyl-CoA:enzyme N6-(dihydrolipoyl)lysine (3MEBCOADH), EC 2.3.1.168
   dihydrolipoamide + Isovaleryl-CoA ⇌ S-(2-Methylbutanoyl)-dihydrolipoamide + Coenzyme A  (cytosol)
   Genes: U91_RS14065
   MetaNetX MNXR80105

3. LPAMMBT2, EC 1.2.4.4
   2-Methyl-1-hydroxybutyl-TPP + lipoamide ⇌ S-(2-Methylbutanoyl)-dihydrolipoamide + Thiamine diphosphate  (cytosol)
   Genes: U91_RS14075 and U91_RS14070
   MetaNetX MNXR80309

4. Branched-chain alpha-keto acid dehydrogenase, E1 component, beta subunit (EC 1.2.4.4) (3MOBDC2)
   3-methyl-2-oxobutanoate + proton + Thiamine diphosphate → 2-Methyl-1-hydroxypropyl-TPP + Carbon dioxide  (cytosol)
   Genes: U91_RS14070 and U91_RS14075
   MetaNetX MNXR75110

5. LPAMMPT, EC 1.2.4.4
   2-Methyl-1-hydroxypropyl-TPP + lipoamide ⇌ S-(2-Methylpropanoyl)-dihydrolipoamide + Thiamine diphosphate  (cytosol)
   Genes: U91_RS14075 and U91_RS14070
   MetaNetX MNXR80306

6. 2-methylpropanoyl-coa[c]:enzyme N6-(dihydrolipoyl)lysine (DHLCOALT), EC 2.3.1.168
   dihydrolipoamide + isobutyryl-CoA(4-) ⇌ S-(2-Methylpropanoyl)-dihydrolipoamide + Coenzyme A  (cytosol)
   Genes: U91_RS14065
   MetaNetX MNXR79575

7. 3 methyl 2 oxopentanoate decarboxylase (3MOPDC2), EC 1.2.4.4
   3-methyl-2-oxopentanoate + proton + Thiamine diphosphate → 2-Methyl-1-hydroxybutyl-TPP + Carbon dioxide  (cytosol)
   Genes: U91_RS14070 and U91_RS14075
   MetaNetX MNXR80308

8. 4-methyl-2-oxopentanoate decarboxylase (4MOPDC2), EC 1.2.4.4
   4-methyl-2-oxopentanoate + proton + Thiamine diphosphate → 3-Methyl-1-hydroxybutyl-TPP + Carbon dioxide  (cytosol)
   Genes: U91_RS14075 and U91_RS14070
   MetaNetX MNXR75112

9. LPAMMBT, EC 1.2.4.4
   3-Methyl-1-hydroxybutyl-TPP + lipoamide ⇌ S-(3-Methylbutanoyl)-dihydrolipoamide + Thiamine diphosphate  (cytosol)
   Genes: U91_RS14075 and U91_RS14070
   MetaNetX MNXR80307

10. (S)-2-Aceto-2-hydroxybutanoate pyruvate-lyase (carboxylating) (ACHBPL), EC 2.2.1.6
   2-Oxobutanoate + Hydroxy ethyl Thiamin diphosphate ⇌ (S)-2-Aceto-2-hydroxybutanoate + Thiamine diphosphate  (cytosol)
   Genes: 1158491.3.2549_6.peg or 1158491.3.2550_7.peg
   MetaNetX MNXR79679

11. (S)-2-Aceto-2-hydroxybutanoate isomerase (2AHBUTI), EC 1.1.1.86, 5.4.99.3
   (S)-2-Aceto-2-hydroxybutanoate ⇌ (R)-3-Hydroxy-3-methyl-2-oxopentanoate  (cytosol)
   Genes: U91_RS16920
   MetaNetX MNXR76597

12. (R)-2,3-Dihydroxy-3-methylpentanoate:NADP+ oxidoreductase (23DHMPO), EC 1.1.1.86
   (R)-2,3-Dihydroxy-3-methylpentanoate + Nicotinamide adenine dinucleotide phosphate ⇌ (R)-3-Hydroxy-3-methyl-2-oxopentanoate + proton + Nicotinamide adenine dinucleotide phosphate - reduced  (cytosol)
   Genes: U91_RS16920
   MetaNetX MNXR83171

13. ketol-acid reductoisomerase (2-Acetolactate) (KARA2), EC 1.1.1.86
   (S)-2-Aceto-2-hydroxybutanoate + proton + Nicotinamide adenine dinucleotide phosphate - reduced ⇌ (R)-2,3-Dihydroxy-3-methylpentanoate + Nicotinamide adenine dinucleotide phosphate  (cytosol)
   Genes: 1158491.3.2551.peg

14. Dihydroxy-acid dehydratase (2,3-dihydroxy-3-methylpentanoate) (DHAD2), EC 4.2.1.9
   (R)-2,3-Dihydroxy-3-methylpentanoate → 3-methyl-2-oxopentanoate + Water  (cytosol)
   Genes: 1158491.3.2548.peg
   MetaNetX MNXR79704

15. Isoleucine Transaminase (ILETA), EC 2.6.1.42
   2-Oxoglutarate + L-isoleucine ⇌ 3-methyl-2-oxopentanoate + L-glutamate  (cytosol)
   Genes: 1158491.3.1015_18.peg
   Rhea 24804; KEGG R02199; MetaNetX MNXR96228

16. Leucine Transaminase (LEUTA), EC 2.6.1.42, 2.6.1.6, 2.6.1.67
   2-Oxoglutarate + L-leucine ⇌ 4-methyl-2-oxopentanoate + L-glutamate  (cytosol)
   Genes: 1158491.3.1015_18.peg
   Rhea 18324; KEGG R01090; MetaNetX MNXR96229

17. Valine Transaminase (VALTA), EC 2.6.1.42, 2.6.1.6
   2-Oxoglutarate + L-valine ⇌ 3-methyl-2-oxobutanoate + L-glutamate  (cytosol)
   Genes: 1158491.3.1015_18.peg
   KEGG R01214; MetaNetX MNXR96230

18. 3-methyl-2-oxobutanoate synthase (3MOBS), EC 2.3.3.13, 4.1.3.12
   3-Carboxy-3-hydroxy-4-methylpentanoate + Coenzyme A + proton ⇌ 3-methyl-2-oxobutanoate + Acetyl-CoA + Water  (cytosol)
   Genes: 1158491.3.2552.peg
   MetaNetX MNXR3135

19. pyruvatethiamin diphosphate acetaldehydetransferase (ACLS_a), EC 2.2.1.6
   proton + Pyruvate + Thiamine diphosphate → Carbon dioxide + Hydroxy ethyl Thiamin diphosphate  (cytosol)
   Genes: U91_RS07415 or (U91_RS16915 and U91_RS16910) or U91_RS17690 or (U91_RS11730 and U91_RS11725)
   MetaNetX MNXR73600

20. 2-Acetolactate pyruvate-lyase (carboxylating) (ACLS_b), EC 2.2.1.6
   (S)-2-Acetolactate + Thiamine diphosphate ⇌ Hydroxy ethyl Thiamin diphosphate + Pyruvate  (cytosol)
   Genes: 1158491.3.2549_6.peg or 1158491.3.2550_7.peg
   MetaNetX MNXR70454

21. Lipoamide synthase (LPAMS), EC 1.2.4.1
   S-Acetyldihydrolipoamide + Thiamine diphosphate → Hydroxy ethyl Thiamin diphosphate + lipoamide  (cytosol)
   Genes: U91_RS11730 and U91_RS11725
   MetaNetX MNXR79609

22. (S)-2-methylbutanoyl-CoA:oxygen 2,3-oxidoreductase (ACOAD20), EC 1.3.8.1
   2 2-methylbutanoyl-CoA(4-) + O2 → 2 2-methylcrotonoyl-CoA(4-) + 2 Water  (cytosol)
   Genes: U91_RS04445 or U91_RS07350
   MetaNetX MNXR79601

23. dihydroxy-acid dehydratase (2,3-dihydroxy-3-methylbutanoate) (DHAD1), EC 4.2.1.9
   (R)-2,3-Dihydroxy-3-methylbutanoate → 3-methyl-2-oxobutanoate + Water  (cytosol)
   Genes: 1158491.3.2548.peg
   MetaNetX MNXR68691

24. 3 hydroxyisobutyrate dehydrogenase (HIBD), EC 1.1.1.31
   3-hydroxy-2-methylpropanoate + Nicotinamide adenine dinucleotide → 2-methyl-3-oxopropanoate + proton + Nicotinamide adenine dinucleotide - reduced  (cytosol)
   Genes: U91_RS04750 or U91_RS07630
   MetaNetX MNXR2960

25. (2R,3S)-3-methylmalate:NAD+ oxidoreductase (IPMD2)
   D-erythro-3-Methylmalate + Nicotinamide adenine dinucleotide → 2-Oxobutanoate + Carbon dioxide + Nicotinamide adenine dinucleotide - reduced  (cytosol)
   Genes: 1158491.3.2553.peg

26. 3-isopropylmalate dehydrogenase (EC 1.1.1.85) (IPMDr)
   3-Carboxy-2-hydroxy-4-methylpentanoate + Nicotinamide adenine dinucleotide ⇌ 3-Carboxy-4-methyl-2-oxopentanoate + proton + Nicotinamide adenine dinucleotide - reduced  (cytosol)
   Genes: 1158491.3.2553.peg
   MetaNetX MNXR3132

27. 2-Oxo-4-methyl-3-carboxypentanoate decarboxylation (OMCDC), EC 1.1.1.85
   3-Carboxy-4-methyl-2-oxopentanoate + proton → 4-methyl-2-oxopentanoate + Carbon dioxide  (cytosol)
   MetaNetX MNXR3962

28. 3-isopropylmalate dehydratase (IPPMIa), EC 4.2.1.33
   3-Carboxy-2-hydroxy-4-methylpentanoate ⇌ 2-Isopropylmaleate + Water  (cytosol)
   Genes: 1158491.3.2554_15.peg or 1158491.3.2555_16.peg
   MetaNetX MNXR3134

29. 2-isopropylmalate hydratase (IPPMIb), EC 4.2.1.33
   2-Isopropylmaleate + Water ⇌ 3-Carboxy-3-hydroxy-4-methylpentanoate  (cytosol)
   Genes: 1158491.3.2554_15.peg or 1158491.3.2555_16.peg
   MetaNetX MNXR3133

30. ketol-acid reductoisomerase (2,3-dihydroxy-3-methylbutanoate) (KARA1), EC 1.1.1.86
   (R)-2,3-Dihydroxy-3-methylbutanoate + Nicotinamide adenine dinucleotide phosphate ⇌ (S)-2-Acetolactate + proton + Nicotinamide adenine dinucleotide phosphate - reduced  (cytosol)
   Genes: 1158491.3.2551.peg
   MetaNetX MNXR69294

31. (S)-2-Acetolactate isomerase (ALACI), EC 5.4.99.3, 1.1.1.86
   (S)-2-Acetolactate ⇌ 2-Oxo-3-hydroxyisovalerate  (cytosol)
   Genes: 1158491.3.2551.peg
   MetaNetX MNXR74397

32. ketol-acid reductoisomerase (2,3-dihydroxy-3-methylbutanoate) (KARA3), EC 1.1.1.86
   (R)-2,3-Dihydroxy-3-methylbutanoate + Nicotinamide adenine dinucleotide phosphate ⇌ 2-Oxo-3-hydroxyisovalerate + proton + Nicotinamide adenine dinucleotide phosphate - reduced  (cytosol)
   Genes: 1158491.3.2551.peg
   MetaNetX MNXR74267

33. 2-Methylacetyl-CoA thiolase (MACCOAT), EC 2.3.1.16
   2-methylacetoacetyl-CoA(4-) + Coenzyme A → Acetyl-CoA + Propanoyl-CoA  (cytosol)
   Genes: U91_RS09295 or U91_RS07625 or U91_RS08225
   MetaNetX MNXR342

Genes: U91_RS16920, U91_RS14065, U91_RS14070, U91_RS14075, 1158491.3.2552.peg, 1158491.3.2549_6.peg, 1158491.3.2550_7.peg, U91_RS07415, U91_RS16915, U91_RS16910, U91_RS17690, U91_RS11730, U91_RS11725, U91_RS04445, U91_RS07350, 1158491.3.2551.peg, 1158491.3.2548.peg, U91_RS04750, U91_RS07630, 1158491.3.1015_18.peg, 1158491.3.2553.peg, 1158491.3.2554_15.peg, 1158491.3.2555_16.peg, U91_RS09295, U91_RS07625, U91_RS08225